Cardiolipin Biosynthesis CL(11:0/11:0/15:0/a-25:0) (SMP0256953)

Organism: Mus musculus
Category: Metabolite Pathway / Metabolic

Description
Cardiolipin (CL) is an important component of the inner mitochondrial membrane where it constitutes about 20% of the total lipid composition. It is essential for the optimal function of numerous enzymes that are involved in mitochondrial energy metabolism (Wikipedia). Cardiolipin biosynthesis occurs mainly in the mitochondria, but there also exists an alternative synthesis route for CDP-diacylglycerol that takes place in the endoplasmic reticulum. This second route may supplement this pathway. All membrane-localized enzymes are coloured dark green in the image. First, dihydroxyacetone phosphate (or glycerone phosphate) from glycolysis is used by the cytosolic enzyme glycerol-3-phosphate dehydrogenase [NAD(+)] to synthesize sn-glycerol 3-phosphate. Second, the mitochondrial outer membrane enzyme glycerol-3-phosphate acyltransferase esterifies an acyl-group to the sn-1 position of sn-glycerol 3-phosphate to form 1-acyl-sn-glycerol 3-phosphate (lysophosphatidic acid or LPA). Third, the enzyme 1-acyl-sn-glycerol-3-phosphate acyltransferase converts LPA into phosphatidic acid (PA or 1,2-diacyl-sn-glycerol 3-phosphate) by esterifying an acyl-group to the sn-2 position of the glycerol backbone. PA is then transferred to the inner mitochondrial membrane to continue cardiolipin synthesis. Fourth, magnesium-dependent phosphatidate cytidylyltransferase catalyzes the conversion of PA into CDP-diacylglycerol. Fifth, CDP-diacylglycerol--glycerol-3-phosphate 3-phosphatidyltransferase synthesizes phosphatidylglycerophosphate (PGP). Sixth, phosphatidylglycerophosphatase and protein-tyrosine phosphatase dephosphorylates PGP to form phosphatidylglycerol (PG). Last, cardiolipin synthase catalyzes the synthesis of cardiolipin by transferring a phosphatidyl group from a second CDP-diacylglycerol to PG. It requires a divalent metal cation cofactor.

References
PMID 3027100, PMID 3755721, PMID 3015943, PMID 1721057, PMID 16682971, PMID 16141072